Transport, extracellular in Enterococcus faecalis ATCC 19433 (part 2 of 2)
Subsystem of AGORA2 Enterococcus faecalis ATCC 19433, a genome-scale metabolic model of Enterococcus faecalis ATCC 19433, version 2.01. It holds 185 reactions and 193 genes.

85. Glycyl-L-phenylalanine transport via ABC system
   ATP [cytosol] + Glycylphenylalanine [extracellular space] + Water [cytosol] => ADP [cytosol] + Glycylphenylalanine [cytosol] + proton [cytosol] + hydrogenphosphate [cytosol]
   Genes: (WMC_RS07320 or WMC_RS16840) or (WMC_RS07310 or WMC_RS16830) or (WMC_RS16845 or WMC_RS07315) or (WMC_RS16540 or WMC_RS10075 or WMC_RS16825 or WMC_RS11455 or WMC_RS08195 or WMC_RS06025 or WMC_RS03895 or WMC_RS15100 or WMC_RS06890 or WMC_RS06020 or WMC_RS07295 or WMC_RS16735)

86. Glycyl-L-proline transport via ABC system
   ATP [cytosol] + Glycylproline [extracellular space] + Water [cytosol] => ADP [cytosol] + Glycylproline [cytosol] + proton [cytosol] + hydrogenphosphate [cytosol]
   Genes: (WMC_RS16840 or WMC_RS07320) or (WMC_RS07310 or WMC_RS16830) or (WMC_RS07315 or WMC_RS16845) or (WMC_RS06020 or WMC_RS06890 or WMC_RS15100 or WMC_RS03895 or WMC_RS08195 or WMC_RS06025 or WMC_RS16735 or WMC_RS07295 or WMC_RS11455 or WMC_RS16825 or WMC_RS10075 or WMC_RS16540)

87. Glycyl-L-tyrosine transport via ABC system
   ATP [cytosol] + Glycyl-L-tyrosine [extracellular space] + Water [cytosol] => ADP [cytosol] + Glycyl-L-tyrosine [cytosol] + proton [cytosol] + hydrogenphosphate [cytosol]
   Genes: (WMC_RS07320 or WMC_RS16840) or (WMC_RS07310 or WMC_RS16830) or (WMC_RS16845 or WMC_RS07315) or (WMC_RS11455 or WMC_RS16825 or WMC_RS10075 or WMC_RS16540 or WMC_RS07295 or WMC_RS16735 or WMC_RS15100 or WMC_RS03895 or WMC_RS08195 or WMC_RS06025 or WMC_RS06020 or WMC_RS06890)

88. Glycine Reversible Transport via Proton Symport
   Glycine [extracellular space] + proton [extracellular space] <=> Glycine [cytosol] + proton [cytosol]
   Genes: 1169286.3.970_7.peg

89. guanine transport in via proton symport
   Guanine [extracellular space] + proton [extracellular space] => Guanine [cytosol] + proton [cytosol]

90. H2O Transport via Diffusion
   Water [extracellular space] <=> Water [cytosol]

91. Heme transport via ABC system, EC 3.6.3.41
   ATP [cytosol] + Water [cytosol] + Protoheme [extracellular space] => ADP [cytosol] + proton [cytosol] + Protoheme [cytosol] + hydrogenphosphate [cytosol]

92. Mercury (Hg+2) ABC transporter
   ATP [cytosol] + Water [cytosol] + Hg2+ [cytosol] => ADP [cytosol] + proton [cytosol] + Hg2+ [extracellular space] + hydrogenphosphate [cytosol]
   Genes: WMC_RS06660 or WMC_RS14640 or WMC_RS07140 or WMC_RS09870

93. L-histidine reversible transport via proton symport
   proton [extracellular space] + L-histidine [extracellular space] <=> proton [cytosol] + L-histidine [cytosol]

94. Hydroxymethylpyrimidine transport via ABC
   4-Amino-5-hydroxymethyl-2-methylpyrimidine [extracellular space] + ATP [cytosol] + Water [cytosol] => 4-Amino-5-hydroxymethyl-2-methylpyrimidine [cytosol] + ADP [cytosol] + proton [cytosol] + hydrogenphosphate [cytosol]
   Genes: 1169286.3.2361_29.peg or 1169286.3.2362_26.peg

95. Hypoxanthine Transport
   Hypoxanthine [extracellular space] <=> Hypoxanthine [cytosol]
   Genes: WMC_RS16120 or WMC_RS08005

96. L-isoleucine reversible transport via proton symport
   proton [extracellular space] + L-isoleucine [extracellular space] <=> proton [cytosol] + L-isoleucine [cytosol]
   Genes: WMC_RS04520

97. Lactulose transport via proton symport
   proton [extracellular space] + Lactulose [extracellular space] <=> proton [cytosol] + Lactulose [cytosol]

98. Lactose transport via PEP:Pyr PTS, EC 2.8.3.1
   Lactose [extracellular space] + Phosphoenolpyruvate [cytosol] => Lactose 6-phosphate [cytosol] + Pyruvate [cytosol]
   Genes: WMC_RS05750 or WMC_RS05745 or WMC_RS05750

99. L-leucine reversible transport via proton symport
   proton [extracellular space] + L-leucine [extracellular space] <=> proton [cytosol] + L-leucine [cytosol]
   Genes: WMC_RS04520

100. L-lysine reversible transport via proton symport
   proton [extracellular space] + L-lysine [extracellular space] <=> proton [cytosol] + L-lysine [cytosol]
   Genes: 1169286.3.236_25.peg or 1169286.3.237_27.peg

101. L-Lactate Reversible Transport via Proton Symport
   proton [extracellular space] + L-lactate [extracellular space] <=> proton [cytosol] + L-lactate [cytosol]

102. maltohexaose transport via ABC system
   ATP [cytosol] + Water [cytosol] + Maltohexaose [extracellular space] => ADP [cytosol] + proton [cytosol] + Maltohexaose [cytosol] + hydrogenphosphate [cytosol]
   Genes: WMC_RS09580 or WMC_RS09575 or WMC_RS09585

103. Maltotriose transport via ABC system, EC 3.6.3
   ATP [cytosol] + Water [cytosol] + maltotriose [extracellular space] => ADP [cytosol] + proton [cytosol] + maltotriose [cytosol] + hydrogenphosphate [cytosol]
   Genes: WMC_RS09585 and WMC_RS09580 and unknown gene and WMC_RS09575

104. maltose transport via ABC system, EC 3.6.3.19
   ATP [cytosol] + Water [cytosol] + Maltose [extracellular space] => ADP [cytosol] + proton [cytosol] + Maltose [cytosol] + hydrogenphosphate [cytosol]
   Genes: (WMC_RS13395 and WMC_RS13400 and WMC_RS13405) or WMC_RS07450 or (WMC_RS09580 and WMC_RS09575 and WMC_RS09585)

105. maltose transport via PEP:Pyr PTS
   Maltose [extracellular space] + Phosphoenolpyruvate [cytosol] => Maltose 6-phosphate [cytosol] + Pyruvate [cytosol]
   Genes: WMC_RS07545 and WMC_RS07545 and unknown gene and WMC_RS06435

106. L-malate reversible transport via proton symport
   proton [extracellular space] + L-malate [extracellular space] <=> proton [cytosol] + L-malate [cytosol]

107. mannose transport via ABC transporter
   ATP [cytosol] + Water [cytosol] + D-Mannose [extracellular space] => ADP [cytosol] + proton [cytosol] + D-Mannose [cytosol] + hydrogenphosphate [cytosol]

108. D-mannose transport via PEP:Pyr PTS
   D-Mannose [extracellular space] + Phosphoenolpyruvate [cytosol] => D-Mannose 6-phosphate [cytosol] + Pyruvate [cytosol]
   Genes: (WMC_RS17350 or WMC_RS12085 or WMC_RS03695) or (unknown gene and WMC_RS06435 and (WMC_RS05440 or WMC_RS03680 or WMC_RS03685) and (WMC_RS03690 or WMC_RS12090 or WMC_RS17345) and (WMC_RS03685 or WMC_RS12100))

109. L-methionyl-L-alanine transport via ABC system
   ATP [cytosol] + Water [cytosol] + L-methionyl-L-alanine [extracellular space] => ADP [cytosol] + proton [cytosol] + L-methionyl-L-alanine [cytosol] + hydrogenphosphate [cytosol]
   Genes: (WMC_RS07320 or WMC_RS16840) or (WMC_RS07310 or WMC_RS16830) or (WMC_RS07315 or WMC_RS16845) or (WMC_RS06020 or WMC_RS06890 or WMC_RS15100 or WMC_RS06025 or WMC_RS08195 or WMC_RS03895 or WMC_RS16735 or WMC_RS07295 or WMC_RS16825 or WMC_RS10075 or WMC_RS11455 or WMC_RS16540)

110. D-methionine transport via ABC system
   ATP [cytosol] + Water [cytosol] + D-Methionine [extracellular space] => ADP [cytosol] + proton [cytosol] + D-Methionine [cytosol] + hydrogenphosphate [cytosol]
   Genes: unknown gene and (WP_002411086.1 or WMC_RS14205 or WMC_RS12720 or WMC_RS17275) and (WMC_RS12725 or WMC_RS14210)

111. L-methionine S-oxide transport via ABC system
   ATP [cytosol] + Water [cytosol] + L-Methionine Sulfoxide [extracellular space] => ADP [cytosol] + proton [cytosol] + L-Methionine Sulfoxide [cytosol] + hydrogenphosphate [cytosol]
   Genes: (WMC_RS14205 or WMC_RS12720 or WP_002411086.1 or WMC_RS17275) and unknown gene and (WMC_RS14210 or WMC_RS12725)

112. L-methionine R-oxide transport via ABC system
   ATP [cytosol] + Water [cytosol] + L-methionine-R-sulfoxide [extracellular space] => ADP [cytosol] + proton [cytosol] + L-methionine-R-sulfoxide [cytosol] + hydrogenphosphate [cytosol]
   Genes: (WMC_RS14205 or WMC_RS12720 or WP_002411086.1 or WMC_RS17275) and unknown gene and (WMC_RS14210 or WMC_RS12725)

113. L-methionine transport via ABC system
   ATP [cytosol] + Water [cytosol] + L-methionine [extracellular space] => ADP [cytosol] + proton [cytosol] + L-methionine [cytosol] + hydrogenphosphate [cytosol]
   Genes: 1169286.3.1840_25.peg or 1169286.3.1842_23.peg or 1169286.3.1850_28.peg or 1169286.3.1851_27.peg or 1169286.3.1852_26.peg or 1169286.3.2143_25.peg or 1169286.3.2749_25.peg or 1169286.3.2751_23.peg or 1169286.3.967_23.peg

114. Menaquinone Secretion/ Uptake (Menaquinone 8)
   Menaquinone 8 [cytosol] <=> Menaquinone 8 [extracellular space]

115. mannitol transport via PEP:Pyr PTS
   D-Mannitol [extracellular space] + Phosphoenolpyruvate [cytosol] => D-Mannitol 1-phosphate [cytosol] + Pyruvate [cytosol]
   Genes: unknown gene and WMC_RS06435 and (WMC_RS05200 or WMC_RS05180) and (WMC_RS05205 or WMC_RS05190) and (WMC_RS05180 or WMC_RS05200)

116. manganese transport via ABC system, EC 3.6.3.35
   ATP [cytosol] + Water [cytosol] + Mn2+ [extracellular space] => ADP [cytosol] + proton [cytosol] + Mn2+ [cytosol] + hydrogenphosphate [cytosol]
   Genes: WMC_RS12695 and WMC_RS12700 and WMC_RS12690 and unknown gene

117. manganese transport in via proton symport
   proton [extracellular space] + Mn2+ [extracellular space] => proton [cytosol] + Mn2+ [cytosol]
   Genes: WMC_RS08180 or WMC_RS11865

118. Menaquinone 7 secretion
   Menaquinone 7 [cytosol] => Menaquinone 7 [extracellular space]

119. Transport of Thf, Extracellular
   5-Methyltetrahydrofolate [cytosol] => 5-Methyltetrahydrofolate [extracellular space]

120. Nicotinic acid transport in via ABC transporter
   ATP [cytosol] + Water [cytosol] + Nicotinate [extracellular space] => ADP [cytosol] + proton [cytosol] + Nicotinate [cytosol] + hydrogenphosphate [cytosol]
   Genes: 1169286.3.804.peg

121. Sodium Proton Antiporter (H:Na Is 1:1)
   proton [extracellular space] + Sodium [cytosol] <=> proton [cytosol] + Sodium [extracellular space]
   Genes: (WMC_RS10390 or WMC_RS04920) or ((WP_002383673.1 or WP_002363118.1) and (WMC_RS10390 or WMC_RS04920))

122. Neoprontosil transport via proton symport
   proton [extracellular space] + Neoprontosil [extracellular space] <=> proton [cytosol] + Neoprontosil [cytosol]

123. Transport of Ammonium ion, EC 3.2.1.18
   Ammonium [extracellular space] <=> Ammonium [cytosol]

124. NMN permease
   NMN [extracellular space] => NMN [cytosol]
   Genes: 1169286.3.626_8.peg

125. O2 transport in via diffusion
   O2 [extracellular space] => O2 [cytosol]

126. Octadecanoate transport via proton symport
   proton [extracellular space] + octadecanoate (n-C18:0) [extracellular space] => proton [cytosol] + octadecanoate (n-C18:0) [cytosol]

127. Olsalazine transport via proton symport
   proton [extracellular space] + Olsalazine [extracellular space] <=> proton [cytosol] + Olsalazine [cytosol]

128. Lead (Pb+2) ABC transporter
   ATP [cytosol] + Water [cytosol] + Lead [cytosol] => ADP [cytosol] + proton [cytosol] + Lead [extracellular space] + hydrogenphosphate [cytosol]
   Genes: WMC_RS07140 or WMC_RS06660 or WMC_RS14640 or WMC_RS09870

129. phosphate transport via ABC system, EC 3.6.3.27
   ATP [cytosol] + Water [cytosol] + hydrogenphosphate [extracellular space] => ADP [cytosol] + proton [cytosol] + 2 hydrogenphosphate [cytosol]
   Genes: WMC_RS11305 and WMC_RS11300 and (WMC_RS11295 or WMC_RS11290) and (WMC_RS11310 or WMC_RS11040)

130. Transport of Orthophosphate, EC 3.2.1.18
   proton [extracellular space] + hydrogenphosphate [extracellular space] <=> proton [cytosol] + hydrogenphosphate [cytosol]
   Genes: WMC_RS14000

131. Pantothenate transport via ECF transporter
   ATP [cytosol] + Water [cytosol] + (R)-Pantothenate [extracellular space] => ADP [cytosol] + proton [cytosol] + hydrogenphosphate [cytosol] + (R)-Pantothenate [cytosol]

132. Diphosphate export via proton symport
   proton [cytosol] + Diphosphate [cytosol] => proton [extracellular space] + Diphosphate [extracellular space]
   Genes: WMC_RS14000

133. Prontosil transport via proton symport
   proton [extracellular space] + Prontosil [extracellular space] <=> proton [cytosol] + Prontosil [cytosol]

134. L-proline transport via ABC system
   ATP [cytosol] + Water [cytosol] + L-proline [extracellular space] => ADP [cytosol] + proton [cytosol] + hydrogenphosphate [cytosol] + L-proline [cytosol]
   Genes: WMC_RS06255 or WMC_RS06260

135. Putrescine-ABC transport, EC 3.6.3.31
   ATP [cytosol] + Water [cytosol] + Putrescine [extracellular space] => ADP [cytosol] + proton [cytosol] + hydrogenphosphate [cytosol] + Putrescine [cytosol]
   Genes: (WMC_RS14765 or WMC_RS08960) and (WMC_RS14760 or WMC_RS08950) and (WMC_RS08965 or WMC_RS14750) and unknown genes and (WMC_RS08955 or WMC_RS14755) and unknown gene

136. Pyridoxamine transport via ECF transporter
   ATP [cytosol] + Water [cytosol] + Pyridoxamine [extracellular space] => ADP [cytosol] + proton [cytosol] + hydrogenphosphate [cytosol] + Pyridoxamine [cytosol]

137. Pyridoxine transport via ECF transporter
   ATP [cytosol] + Water [cytosol] + Pyridoxine [extracellular space] => ADP [cytosol] + proton [cytosol] + hydrogenphosphate [cytosol] + Pyridoxine [cytosol]

138. Pyridoxal transport via ECF transporter
   ATP [cytosol] + Water [cytosol] + Pyridoxal [extracellular space] => ADP [cytosol] + proton [cytosol] + hydrogenphosphate [cytosol] + Pyridoxal [cytosol]

139. Ubiquinone-8 uptake via ABC transporter
   ATP [cytosol] + Water [cytosol] + Ubiquinone-8 [extracellular space] => ADP [cytosol] + proton [cytosol] + hydrogenphosphate [cytosol] + Ubiquinone-8 [cytosol]

140. beta-glucuronidase reaction product export R406
   R406 [cytosol] => R406 [extracellular space]

141. R788 (Fostamatinib) transport in via proton symport
   proton [extracellular space] + R788 (Fostamatinib) [extracellular space] => proton [cytosol] + R788 (Fostamatinib) [cytosol]

142. riboflavin transport in via proton symport reversible
   proton [extracellular space] + Riboflavin [extracellular space] <=> proton [cytosol] + Riboflavin [cytosol]
   Genes: WMC_RS10230

143. Riboflavin Transport (ATP Dependent)
   ATP [cytosol] + Water [cytosol] + Riboflavin [extracellular space] => ADP [cytosol] + proton [cytosol] + hydrogenphosphate [cytosol] + Riboflavin [cytosol]
   Genes: 1169286.3.1338.peg

144. salicin transport via PEP:Pyr PTS
   Phosphoenolpyruvate [cytosol] + Salicin [extracellular space] => Pyruvate [cytosol] + Salicin 6-phosphate [cytosol]
   Genes: (WMC_RS14520 or WMC_RS10545) and unknown gene and WMC_RS06435 and (WMC_RS14520 or WMC_RS10545) and (WMC_RS14520 or WMC_RS10545)

145. Sulfanilamide transport via proton symport
   proton [extracellular space] + Sulfanilamide [extracellular space] <=> proton [cytosol] + Sulfanilamide [cytosol]

146. D sorbitol transport via PEPPyr PTS
   Phosphoenolpyruvate [cytosol] + D-glucitol [extracellular space] => Pyruvate [cytosol] + D-Sorbitol 6-phosphate [cytosol]
   Genes: WMC_RS03455 and WMC_RS06435 and unknown gene and WMC_RS03465 and WMC_RS03460

147. L-serine reversible transport via proton symport
   proton [extracellular space] + L-serine [extracellular space] <=> proton [cytosol] + L-serine [cytosol]

148. sulfate transport in via proton symport
   proton [extracellular space] + sulfate [extracellular space] <=> proton [cytosol] + sulfate [cytosol]
   Genes: WP_002380126.1 or WMC_RS07365 or WMC_RS16350

149. spermidine transport via ABC system, EC 3.6.3.31
   ATP [cytosol] + Water [cytosol] + Spermidine [extracellular space] => ADP [cytosol] + proton [cytosol] + hydrogenphosphate [cytosol] + Spermidine [cytosol]
   Genes: (WMC_RS08960 or WMC_RS14765) and (WMC_RS08965 or WMC_RS14750) and (WMC_RS14760 or WMC_RS08950) and unknown genes and (WMC_RS14755 or WMC_RS08955) and unknown gene

150. Sulfasalazine transport via proton symport
   proton [extracellular space] + Sulfasalazine [extracellular space] <=> proton [cytosol] + Sulfasalazine [cytosol]

151. succinate transport via proton symport
   proton [extracellular space] + Succinate [extracellular space] <=> proton [cytosol] + Succinate [cytosol]

152. sucrose transport via PEP:Pyr PTS, EC 2.7.1.69
   Phosphoenolpyruvate [cytosol] + Sucrose [extracellular space] => Pyruvate [cytosol] + Sucrose 6-phosphate [cytosol]
   Genes: WMC_RS13965 and unknown gene and WMC_RS06435 and WMC_RS13965

153. Sulfapyridine transport via proton symport
   proton [extracellular space] + Sulfapyridine [extracellular space] <=> proton [cytosol] + Sulfapyridine [cytosol]

154. 1 2 4-Triaminobenzene transport via proton symport
   proton [extracellular space] + 1,2,4-Triaminobenzene [extracellular space] <=> proton [cytosol] + 1,2,4-Triaminobenzene [cytosol]

155. Tetrahydrofolate secretion
   5,6,7,8-Tetrahydrofolate [cytosol] => 5,6,7,8-Tetrahydrofolate [extracellular space]

156. thiamine transport via ABC system
   ATP [cytosol] + Water [cytosol] + Thiamin [extracellular space] => ADP [cytosol] + proton [cytosol] + hydrogenphosphate [cytosol] + Thiamin [cytosol]
   Genes: 1169286.3.2614.peg

157. Thiamine Transport in via Proton Antiport
   proton [cytosol] + Thiamin [extracellular space] <=> proton [extracellular space] + Thiamin [cytosol]
   Genes: WMC_RS17550

158. L-threonine reversible transport via proton symport
   proton [extracellular space] + L-threonine [extracellular space] <=> proton [cytosol] + L-threonine [cytosol]

159. Trimethylamine N-oxide transport via proton symport, reversible
   proton [extracellular space] + Trimethylamine N-oxide [extracellular space] <=> proton [cytosol] + Trimethylamine N-oxide [cytosol]

160. Trimethylamine transport via proton symport, reversible
   proton [extracellular space] + trimethylamine [extracellular space] <=> proton [cytosol] + trimethylamine [cytosol]

161. trehalose transport via PEP:Pyr PTS, EC 2.7.1.69
   Phosphoenolpyruvate [cytosol] + Trehalose [extracellular space] => Pyruvate [cytosol] + alpha,alpha-Trehalose 6-phosphate [cytosol]
   Genes: unknown gene and WMC_RS06435 and WMC_RS13355 and WMC_RS13355

162. L-tryptophan reversible transport via proton symport
   proton [extracellular space] + L-tryptophan [extracellular space] <=> proton [cytosol] + L-tryptophan [cytosol]

163. Tyramine transport in via proton symport reversible
   proton [extracellular space] + Tyramine [extracellular space] <=> proton [cytosol] + Tyramine [cytosol]

164. L-tyrosine reversible transport via proton symport
   proton [extracellular space] + L-tyrosine [extracellular space] <=> proton [cytosol] + L-tyrosine [cytosol]
   Genes: 1169286.3.526.peg

165. uracil transport in via proton symport
   proton [extracellular space] + uracil [extracellular space] => proton [cytosol] + uracil [cytosol]
   Genes: WMC_RS17550 or WMC_RS11115

166. L-valine reversible transport via proton symport
   proton [extracellular space] + L-valine [extracellular space] <=> proton [cytosol] + L-valine [cytosol]
   Genes: WMC_RS04520

167. xanthine transport in via proton symport
   proton [extracellular space] + Xanthine [extracellular space] => proton [cytosol] + Xanthine [cytosol]
   Genes: 1169286.3.1992.peg

168. zinc transport via ABC system, EC 3.6.3.5
   ATP [cytosol] + Water [cytosol] + Zinc [extracellular space] => ADP [cytosol] + proton [cytosol] + hydrogenphosphate [cytosol] + Zinc [cytosol]
   Genes: WMC_RS03870 and WMC_RS03875 and WMC_RS03865

169. Major Facilitator (Mfs) Tcdb:2.A.18.6.3
   L-glutamate [extracellular space] + Sodium [extracellular space] => L-glutamate [cytosol] + Sodium [cytosol]
   Genes: WMC_RS05090

170. Major Facilitator(MFS) TCDB:2.A.1.14.6
   Chloride [extracellular space] <=> Chloride [cytosol]
   Genes: WMC_RS16375

171. 7-Aminoclonazepam transport, reversible, hypothetical reaction
   7-Aminoclonazepam [extracellular space] <=> 7-Aminoclonazepam [cytosol]

172. 7-Amino Nitrozepam transport, reversible, hypothetical reaction
   7-Amino Nitrozepam [extracellular space] <=> 7-Amino Nitrozepam [cytosol]

173. Chloramphenicol transport, reversible, hypothetical reaction
   Chloramphenicol [extracellular space] <=> Chloramphenicol [cytosol]

174. Clonazepam transport, reversible, hypothetical reaction
   Clonazepam [extracellular space] <=> Clonazepam [cytosol]

175. Nitrosochloramphenicol transport, reversible, hypothetical reaction
   Nitrosochloramphenicol [extracellular space] <=> Nitrosochloramphenicol [cytosol]

176. Nitrazepam transport, reversible, hypothetical reaction
   Nitrazepam, Benzalin, Neozepam [extracellular space] <=> Nitrazepam, Benzalin, Neozepam [cytosol]

177. Copper transport via ABC system, EC 3.6.3.4
   ATP [cytosol] + Cu2+ [extracellular space] + Water [cytosol] => ADP [cytosol] + Cu2+ [cytosol] + proton [cytosol] + hydrogenphosphate [cytosol]
   Genes: WMC_RS07140 or WMC_RS14640 or WMC_RS06660 or WP_002411288.1 or WMC_RS04930 or WP_002409318.1 or WMC_RS09870

178. Copper export via ATPase, EC 3.6.3, 3.6.3.4
   ATP [cytosol] + Cu2+ [cytosol] + Water [cytosol] => ADP [cytosol] + Cu2+ [extracellular space] + proton [cytosol] + hydrogenphosphate [cytosol]
   Genes: WMC_RS09870 or WMC_RS04930 or WP_002409318.1 or WP_002411288.1 or WMC_RS07140 or WMC_RS06660 or WMC_RS14640

179. potassium transport via uniport reversible (facilitated diffusion)
   potassium [extracellular space] <=> potassium [cytosol]

180. potassium proton antiporter irreversible
   proton [extracellular space] + potassium [cytosol] => proton [cytosol] + potassium [extracellular space]
   Genes: WMC_RS04915 or WMC_RS15735

181. ammonium transport out via K+ antiport
   potassium [cytosol] + Ammonium [extracellular space] => potassium [extracellular space] + Ammonium [cytosol]
   Genes: WMC_RS05960

182. magnesium transport via ABC system, EC 3.6.3.2
   ATP [cytosol] + Water [cytosol] + magnesium [extracellular space] => ADP [cytosol] + proton [cytosol] + magnesium [cytosol] + hydrogenphosphate [cytosol]

183. magnesium transport in/out via permease (no H+)
   magnesium [cytosol] <=> magnesium [extracellular space]
   Genes: WMC_RS07725

184. D-ribose transport out via ABC system
   ATP [cytosol] + Water [cytosol] + D-ribose [cytosol] => ADP [cytosol] + proton [cytosol] + hydrogenphosphate [cytosol] + D-ribose [extracellular space]
   Genes: unknown genes and WMC_RS16145

185. D-ribose transport via ABC system, EC 3.6.3.17
   ATP [cytosol] + Water [cytosol] + D-ribose [extracellular space] => ADP [cytosol] + proton [cytosol] + hydrogenphosphate [cytosol] + D-ribose [cytosol]
   Genes: unknown genes and WMC_RS16145) or WMC_RS16140